One subsystem of filtered-Reactions.tbl (DriesClose/Validation-PaRMMoSaHN), a genome-scale metabolic model of an organism or community that the file does not name: 25 reactions and 3 genes.

- H2O + NADP + 2,5-Dioxopentanoate ⇌ 2 H+ + 2-Oxoglutarate + NADPH in the cytosol. 2,5-dioxopentanoate:NADP+ 5-oxidoreductase (EC 1.2.1.3, 1.1.1.70), encoded by HFBJIN_10130. KEGG R00264; MetaNetX MNXR106443.
- H2O + NAD + Acetaldehyde → 2 H+ + NADH + Acetate in the cytosol. Acetaldehyde:NAD+ oxidoreductase (EC 1.2.1.3, 1.1.1.70), encoded by HFBJIN_10130. KEGG R00710; MetaNetX MNXR95749.
- 2 H+ + NADH + beta-Alanine ⇌ H2O + NAD + 3-Aminopropanal in the cytosol. 3-aminopropanal:NAD+ oxidoreductase (EC 1.2.1.3, 1.1.1.70), encoded by HFBJIN_10130. KEGG R00904; MetaNetX MNXR95748.
- H2O + NAD + D-Glyceraldehyde → 2 H+ + NADH + Glycerate in the cytosol. D-Glyceraldehyde:NAD+ oxidoreductase (EC 1.2.1.3, 1.1.1.70), encoded by HFBJIN_10130. KEGG R01752; MetaNetX MNXR100310.
- H2O + NADP + 4-Aminobutanal → 2 H+ + NADPH + GABA in the cytosol. 4-Aminobutyraldehyde:NAD+ oxidoreductase (EC 1.2.1.3, 1.1.1.70), encoded by HFBJIN_10130. KEGG R01986; MetaNetX MNXR94991.
- H2O + NAD + 4-Aminobutanal → 2 H+ + NADH + GABA in the cytosol. 4-aminobutanal:NAD+ 1-oxidoreductase (EC 1.2.1.3, 1.1.1.70), encoded by HFBJIN_10130. KEGG R02549; MetaNetX MNXR95191.
- NADP + Tryptophol ⇌ H+ + NADPH + Indoleacetaldehyde in the cytosol. indole-3-ethanol:NADP+ oxidoreductase (EC 1.1.1.2), encoded by HFBJIN_09995 or HFBJIN_12605. KEGG R02680; MetaNetX MNXR107662.
- H2O + NAD + Indoleacetaldehyde ⇌ 2 H+ + NADH + Indoleacetate in the cytosol. Indole-3-acetaldehyde:NAD+ oxidoreductase (EC 1.2.1.3, 1.1.1.70), encoded by HFBJIN_10130. KEGG R02678; MetaNetX MNXR95744.
- H2O + NAD + 2-Propyn-1-al ⇌ 2 H+ + NADH + Propynoate in the cytosol. 2-Propyn-1-al:NAD+ oxidoreductase (EC 1.2.1.3, 1.1.1.70), encoded by HFBJIN_10130. KEGG R02940; MetaNetX MNXR107839.
- 2 H2O + NAD + Glucurone → 3 H+ + NADH + D-Glucarate in the cytosol. D-Glucuronolactone:NAD+ oxidoreductase (EC 1.2.1.3, 1.1.1.70), encoded by HFBJIN_10130. KEGG R02957; MetaNetX MNXR95753.
- H2O + NAD + 4-Trimethylammoniobutanal ⇌ 2 H+ + NADH + gamma-butyrobetaine in the cytosol. 4-Trimethylammoniobutanal:NAD+ 1-oxidoreductase (EC 1.2.1.3, 1.1.1.70), encoded by HFBJIN_10130. KEGG R03283; MetaNetX MNXR108074.
- H2O + NAD + Protocatechuatealdehyde ⇌ 2 H+ + NADH + Homoprotocatechuate in the cytosol. 3,4-Dihydroxyphenylacetaldehyde:NAD+ oxidoreductase (EC 1.2.1.3, 1.1.1.70), encoded by HFBJIN_10130. KEGG R03300; MetaNetX MNXR94831.
- H2O + NAD + 3-Oxo-2-methylpropanoate ⇌ 2 H+ + NADH + Methylmalonate in the cytosol. (S)-Methylmalonate semialdehyde:NAD+ oxidoreductase (EC 1.2.1.3, 1.1.1.70), encoded by HFBJIN_10130.
- H2O + NAD + Imidazole acetaldehyde ⇌ 2 H+ + NADH + 4-Imidazoleacetate in the cytosol. Imidazole acetaldehyde:NAD+ oxidoreductase (EC 1.2.1.3, 1.1.1.70), encoded by HFBJIN_10130. KEGG R04065; MetaNetX MNXR95745.
- H2O + NAD + 3alpha,7alpha-Dihydroxy-5beta-cholestan-26-al ⇌ 2 H+ + NADH + 3alpha,7alpha-Dihydroxy-5beta-cholestanate in the cytosol. 3alpha,7alpha-Dihydroxy-5beta-cholestan-26-al:NAD+ oxidoreductase (EC 1.2.1.3, 1.1.1.70), encoded by HFBJIN_10130. KEGG R04506; MetaNetX MNXR108934.
- H2O + NAD + 3,4-Dihydroxymandelaldehyde ⇌ 2 H+ + NADH + Dihydroxymandelic acid in the cytosol. 3,4-Dihydroxymandelaldehyde:NAD+ oxidoreductase (EC 1.2.1.3, 1.1.1.70), encoded by HFBJIN_10130. KEGG R04882; MetaNetX MNXR109188.
- H2O + NAD + 3-Methoxy-4-hydroxyphenylglycolaldehyde ⇌ 2 H+ + NADH + Vanillylmandelic acid in the cytosol. 3-Methoxy-4-hydroxyphenylglycolaldehyde:NAD+ oxidoreductase (EC 1.2.1.3, 1.1.1.70), encoded by HFBJIN_10130. KEGG R04891; MetaNetX MNXR109196.
- H2O + NAD + 5-Hydroxyindoleacetaldehyde ⇌ 2 H+ + NADH + 5-Hydroxyindoleacetate in the cytosol. 5-Hydroxyindoleacetaldehyde:NAD+ oxidoreductase (EC 1.2.1.3, 1.1.1.70), encoded by HFBJIN_10130. KEGG R04903; MetaNetX MNXR109205.
- H2O + NAD + N4-Acetylaminobutanal ⇌ 2 H+ + NADH + 4-Acetamidobutanoate in the cytosol. N4-Acetylaminobutanal:NAD+ oxidoreductase (EC 1.2.1.3, 1.1.1.70), encoded by HFBJIN_10130. KEGG R05050; MetaNetX MNXR101805.
- H2O + NAD + 2-Chloroethanal ⇌ 2 H+ + NADH + Chloroacetic acid in the cytosol. Chloroacetaldehyde:NAD+ oxidoreductase (EC 1.2.1.3, 1.1.1.70), encoded by HFBJIN_10130. KEGG R05286; MetaNetX MNXR109457.
- H2O + NAD + Perillaldehyde ⇌ 2 H+ + NADH + Perillic acid in the cytosol. Aldehyde:NAD+ oxidoreductase (EC 1.2.1.3, 1.1.1.70), encoded by HFBJIN_10130. KEGG R06366; MetaNetX MNXR110183.
- H2O + NAD + octanal ⇌ 2 H+ + NADH + octanoate in the cytosol. 1-octanal dehydrogenase (NAD+) (EC 1.2.1.3, 1.1.1.70), encoded by HFBJIN_10130. MetaNetX MNXR95760.
- H2O + NADP + Acetaldehyde → 2 H+ + NADPH + Acetate in the cytosol. aldehyde dehydrogenase, putative / antiquitin, putative (EC 1.2.1.3, 1.1.1.70), encoded by HFBJIN_10130.
- H2O + NAD + 3-Butyn-1-al ⇌ 2 H+ + NADH + 3-Butynoate in the cytosol. 3-Butyn-1-al:NAD+ oxidoreductase (EC 1.2.1.3, 1.1.1.70), encoded by HFBJIN_10130.
- H2O + NAD + 2-Oxopropanal → 2 H+ + Pyruvate + NADH in the cytosol. ALDEHYDE DEHYDROGENASE (EC 1.2.1.3, 1.1.1.70), encoded by HFBJIN_10130.

Subsystem: L-tryptophan degradation X (mammalian, via tryptamine)